One subsystem of AGORA2 Escherichia coli O26 H11 str CVM9952, a genome-scale metabolic model of Escherichia coli O26 H11 str CVM9952, version 2.01: 25 reactions and 33 genes.

reaction | equation | compartment | EC | gene rule | PMID
aconitase (half-reaction A, Citrate hydro-lyase) | Citrate ⇌ cis-Aconitate + H2O | cytosol | 4.2.1.3 | BD54_RS10580 or (BD54_RS16395 and BD54_RS16395) | -
aconitase (half-reaction B, Isocitrate hydro-lyase) | cis-Aconitate + H2O ⇌ Isocitrate | cytosol | 4.2.1.3 | BD54_RS10580 or (BD54_RS16395 and BD54_RS16395) | -
isocitrate dehydrogenase NAD irreversible | Isocitrate + NAD+ → 2-Oxoglutarate + CO2 + NADH | cytosol | - | - | -
2-oxoglutarate dehydrogenase | 2-Oxoglutarate + H+ + Thiamine diphosphate → 3-Carboxy-1-hydroxypropyl-ThPP + CO2 | cytosol | 1.2.4.2 | 1163738.3.3343_13.peg or 1163738.3.3637_11.peg or 1163738.3.3638_12.peg | -
3-Carboxy-1-hydroxypropyl-ThPP:lipoamide | 3-Carboxy-1-hydroxypropyl-ThPP + lipoamide ⇌ S-Succinyldihydrolipoamide + Thiamine diphosphate | cytosol | 1.2.4.2 | 1163738.3.3343_13.peg or 1163738.3.3637_11.peg or 1163738.3.3638_12.peg | -
Isocitrate Dehydrogenase (NADP) | Isocitrate + NADP+ → 2-Oxoglutarate + CO2 + NADPH | cytosol | 1.1.1.42 | 1163738.3.5017_7.peg | -
Isocitrate lyase | Isocitrate → glyoxylate + Succinate | cytosol | 4.1.3.1 | 1163738.3.4_41.peg | -
succinate dehydrogenase | FAD + Succinate → FADH2 + Fumarate | cytosol | - | - | -
fumarate reductase | Fumarate + Menaquinol 8 → Menaquinone 8 + Succinate | cytosol | 1.3.99.1 | 1163738.3.2712_22.peg or 1163738.3.2714_24.peg or 1163738.3.2715_26.peg | -
Malate dehydrogenase (menaquinone 8 as acceptor) | L-malate + Menaquinone 8 → Menaquinol 8 + Oxaloacetate | cytosol | 1.1.5.4 | 1163738.3.3515_40.peg | -
Malate Dehydrogenase | L-malate + NAD+ ⇌ H+ + NADH + Oxaloacetate | cytosol | 1.1.1.299, 1.1.1.37 | 1163738.3.4223_38.peg or 1163738.3.4345_38.peg | -
Oxaloacetate synthase, reversible | Citrate + CoA + H+ ⇌ Acetyl-CoA + H2O + Oxaloacetate | cytosol | 2.3.3.1, 2.3.3.3, 4.1.3.7 | 1163738.3.3630.peg | -
phosphoenolpyruvate carboxykinase | ATP + Oxaloacetate → ADP + CO2 + Phosphoenolpyruvate | cytosol | 4.1.1.49 | - | -
succinate dehydrogenase (irreversible) (menaquinone8) | Menaquinone 8 + Succinate → Fumarate + Menaquinol 8 | cytosol | - | 1163738.3.3632_29.peg or 1163738.3.3633_33.peg | -
fumarate reductase | 2-Demethylmenaquinol 8 + Fumarate → 2-Demethylmenaquinone 8 + Succinate | cytosol | 1.3.99.1 | 1163738.3.2712_22.peg or 1163738.3.2714_24.peg or 1163738.3.2715_26.peg | -
succinate dehydrogenase (irreversible) | Ubiquinone-8 + Succinate → Fumarate + Ubiquinol-8 | cytosol | 1.3.5.2 | 1163738.3.3632_29.peg or 1163738.3.3633_33.peg | -
fumarate reductase | Fumarate + Ubiquinol-8 → Ubiquinone-8 + Succinate | cytosol | 1.3.99.1 | - | -
succinyl-CoA synthetase (ADP-forming) | ATP + CoA + Succinate ⇌ ADP + phosphate + Succinyl-CoA | cytosol | 6.2.1.5 | 1163738.3.3639_21.peg or 1163738.3.3640_20.peg | -
succinyl-CoA:enzyme N6-(dihydrolipoyl)lysine S-succinyltransferase, irreversible | dihydrolipoamide + Succinyl-CoA → S-Succinyldihydrolipoamide + CoA | cytosol | - | 1163738.3.3343_13.peg or 1163738.3.3637_11.peg or 1163738.3.3638_12.peg | -
Fumarase | Fumarate + H2O ⇌ L-malate | cytosol | 4.2.1.2 | 1163738.3.133_34.peg or 1163738.3.2573_36.peg or 1163738.3.2574_34.peg or 1163738.3.5575_36.peg | -
(S)-Malate:FAD oxidoreductase, irreversible | FAD + L-malate → FADH2 + Oxaloacetate | cytosol | - | BD54_RS09715 | -
Malate dehydrogenase (ubiquinone 8 as acceptor) | L-malate + Ubiquinone-8 → Oxaloacetate + Ubiquinol-8 | cytosol | 1.1.5.4 | 1163738.3.3515_40.peg | -
malic enzyme (NAD) | L-malate + NAD+ → CO2 + NADH + Pyruvate | cytosol | 1.1.1.38 | BD54_RS03110 | -
Citrate Lyase | Citrate → Acetate + Oxaloacetate | cytosol | 4.1.3.6 | BD54_RS26005 or BD54_RS26000 or BD54_RS26010 | -
succinate dehyrdogenase | FADH2 + Ubiquinone-8 ⇌ FAD + Ubiquinol-8 | cytosol | 1.3.99.1 | ((BD54_RS09155 or BD54_RS13920) and (BD54_RS13925 or BD54_RS09160)) or BD54_RS09170 or BD54_RS09165 | -

Subsystem: Citric acid cycle